Escherichia_41 (cgj-tang/MAMBO_MCMC_run): Glyoxylate and dicarboxylate metabolism
Organism: an organism or community that the file does not name
15 reactions and 27 genes.
The model file names no subsystems; reactions are grouped by the subsystem or pathway that their identifiers have in BiGG, VMH, KEGG or MetaCyc, so a group may be only a fragment of its pathway.

- H2O + NAD + Glycolaldehyde → NADH + 2 H+ + Glycolate in the cytosol_0. glycolaldehyde:NAD+ oxidoreductase (EC 1.2.1.21), encoded by kb|g.2945.peg.4847.
- O2 + Glycolate → H2O2 + Glyoxalate in the cytosol_0. (S)-2-Hydroxy-acid:oxygen 2-oxidoreductase (EC 1.1.3.15), encoded by unknown gene and (kb|g.2945.peg.4500).
- 4-Hydroxy-2-oxoglutarate ⇌ Pyruvate + Glyoxalate in the cytosol_0. 4-Hydroxy-2-oxoglutarate glyoxylate-lyase (EC 4.1.3.16, 4.1.3.42), encoded by ((kb|g.2945.peg.4976) or (kb|g.2945.peg.383)) and (kb|g.2945.peg.383).
- Isocitrate ⇌ Succinate + Glyoxalate in the cytosol_0. Isocitrate glyoxylate-lyase (EC 4.1.3.1), encoded by kb|g.2945.peg.4778.
- NAD + Glycerate ⇌ NADH + H+ + Tartronate semialdehyde in the cytosol_0. Glycerate NAD oxidoreductase (EC 1.1.1.60), encoded by (kb|g.2945.peg.3829) or (kb|g.2945.peg.1750).
- NADP + Glycerate ⇌ NADPH + H+ + Tartronate semialdehyde in the cytosol_0. Glycerate NADP oxidoreductase (EC 1.1.1.60), encoded by (kb|g.2945.peg.3829) or (kb|g.2945.peg.1750).
- Hydroxypyruvate ⇌ Tartronate semialdehyde in the cytosol_0. Hydroxypyruvate ketol-isomerase (EC 5.3.1.22), encoded by (kb|g.2945.peg.4925) or (kb|g.2945.peg.3659).
- Tartrate → H2O + Oxaloacetate in the cytosol_0. R Tartrate hydro lyase (EC 4.2.1.32), encoded by (kb|g.2945.peg.3022) or (kb|g.2945.peg.3334).
- 2 H2O2 → 2 H2O + O2 in the cytosol_0. hydrogen-peroxide:hydrogen-peroxide oxidoreductase (EC 1.11.1.21, 1.11.1.6), encoded by (kb|g.2945.peg.2955) or (kb|g.2945.peg.3470).
- NAD + Tartrate ⇌ NADH + H+ + Oxaloglycolate in the cytosol_0. tartrate dehydrogenase (EC 1.1.1.93), encoded by (kb|g.2945.peg.954) and (kb|g.2945.peg.954).
- NAD + meso-Tartrate ⇌ NADH + H+ + Oxaloglycolate in the cytosol_0. meso-Tartaric acid:NAD+ oxidoreductase (EC 1.1.1.93), encoded by (kb|g.2945.peg.954) and (kb|g.2945.peg.954).
- H2O + 2-Phosphoglycolate → Phosphate + H+ + Glycolate in the cytosol_0. 2-Phosphoglycolate phosphohydrolase (EC 3.1.3.18), encoded by kb|g.2945.peg.3226.
- (R)-3-Hydroxybutanoyl-CoA ⇌ H2O + Crotonyl-CoA in the cytosol_0. (3R)-3-Hydroxybutanoyl-CoA hydro-lyase (EC 4.2.1.55), encoded by kb|g.2945.peg.437.
- H2O + 10-Formyltetrahydrofolate → Formate + H+ + Tetrahydrofolate in the cytosol_0. 10-Formyltetrahydrofolate amidohydrolase (EC 3.5.1.10), encoded by kb|g.2945.peg.3651.
- NAD + Formate → NADH + CO2 in the cytosol_0. Formate:NAD+ oxidoreductase (EC 1.17.1.9, 1.2.1.2), encoded by (kb|g.2945.peg.4213) or ((kb|g.2945.peg.4147) or (kb|g.2945.peg.4690)) or ((kb|g.2945.peg.4032) or (kb|g.2945.peg.3271)) or ((kb|g.2945.peg.4417) or (kb|g.2945.peg.4285)) or (kb|g.2945.peg.3454) or (kb|g.2945.peg.3052) or (kb|g.2945.peg.3281).